Cardiolipin Biosynthesis CL(16:0/16:0/a-17:0/18:2(9Z,11Z)) (SMP0301506)

Organism: Mus musculus
Category: Metabolite Pathway / Metabolic

Summary
Cardiolipin (CL) is an important component of the inner mitochondrial membrane where it constitutes about 20% of the total lipid composition. It is essential for the optimal function of numerous enzymes that are involved in mitochondrial energy metabolism (Wikipedia). Cardiolipin biosynthesis occurs mainly in the mitochondria, but there also exists an alternative synthesis route for CDP-diacylglycerol that takes place in the endoplasmic reticulum. This second route may supplement this pathway. All membrane-localized enzymes are coloured dark green in the image. First, dihydroxyacetone phosphate (or glycerone phosphate) from glycolysis is used by the cytosolic enzyme glycerol-3-phosphate dehydrogenase [NAD(+)] to synthesize sn-glycerol 3-phosphate. Second, the mitochondrial outer membrane enzyme glycerol-3-phosphate acyltransferase esterifies an acyl-group to the sn-1 position of sn-glycerol 3-phosphate to form 1-acyl-sn-glycerol 3-phosphate (lysophosphatidic acid or LPA). Third, the enzyme 1-acyl-sn-glycerol-3-phosphate acyltransferase converts LPA into phosphatidic acid (PA or 1,2-diacyl-sn-glycerol 3-phosphate) by esterifying an acyl-group to the sn-2 position of the glycerol backbone. PA is then transferred to the inner mitochondrial membrane to continue cardiolipin synthesis. Fourth, magnesium-dependent phosphatidate cytidylyltransferase catalyzes the conversion of PA into CDP-diacylglycerol. Fifth, CDP-diacylglycerol--glycerol-3-phosphate 3-phosphatidyltransferase synthesizes phosphatidylglycerophosphate (PGP). Sixth, phosphatidylglycerophosphatase and protein-tyrosine phosphatase dephosphorylates PGP to form phosphatidylglycerol (PG). Last, cardiolipin synthase catalyzes the synthesis of cardiolipin by transferring a phosphatidyl group from a second CDP-diacylglycerol to PG. It requires a divalent metal cation cofactor.

References
PMID 3027100, PMID 3755721, PMID 3015943, PMID 1721057, PMID 16682971, PMID 16141072